AGORA 1.03 Prevotella melaninogenica ATCC 25845: Propanoate metabolism
Organism: Prevotella melaninogenica ATCC 25845
8 reactions and 10 genes.

1. Acetoacetyl Coenzyme A:Acetate Coa-Transferase (AACOAT), EC 6.2.1.16
   acetoacetate + ATP + Coenzyme A => Acetoacetyl-CoA + AMP + Diphosphate  (cytosol)
   Genes: unknown gene and (g.2241.peg.1667 or g.2241.peg.984 or g.2241.peg.258 or g.2241.peg.1447)

2. 2-Methylisocitrate Dehydratase (MICITDr), EC 4.2.1.99
   (Z)-but-2-ene-1,2,3-tricarboxylate + Water <=> (2S,3R)-3-hydroxybutane-1,2,3-tricarboxylate  (cytosol)
   Genes: g.2241.peg.302

3. 3-Oxopropanoate:NADP+ oxidoreductase (decarboxylating, CoA-acetylating) (MMSAD5)
   Coenzyme A + 3-oxopropanoate + Nicotinamide adenine dinucleotide phosphate <=> proton + Malonyl-CoA + Nicotinamide adenine dinucleotide phosphate - reduced  (cytosol)
   Genes: g.2241.peg.521

4. Malonyl CoA pyruvate carboxytransferase (MALCOAPYRCT)
   Malonyl-CoA + pyruvate <=> Acetyl-CoA + Oxaloacetate  (cytosol)
   Genes: g.2241.peg.982

5. S 2 Methyl 3 oxopropanoyl CoA pyruvate carboxyltransferase (PYRCT)
   (S)-methylmalonyl-CoA(5-) + pyruvate <=> Oxaloacetate + Propanoyl-CoA  (cytosol)
   Genes: g.2241.peg.982

6. Phosphate acetyltransferase (PTA2), EC 2.3.1.222, 2.3.1.8
   hydrogenphosphate + Propanoyl-CoA => Coenzyme A + Propanoyl phosphate  (cytosol)
   Genes: g.2241.peg.696

7. Propionate kinase (PPAKr), EC 2.7.2.15
   ADP + Propanoyl phosphate <=> ATP + propionate  (cytosol)
   Genes: g.2241.peg.613

8. 2-Oxobutanoate formate lyase (OBTFL), EC 2.3.1, 2.3.1.54
   2-Oxobutanoate + Coenzyme A => Formate + Propanoyl-CoA  (cytosol)
   Genes: g.2241.peg.1691

Genes: g.2241.peg.1667, g.2241.peg.984, g.2241.peg.258, g.2241.peg.1447, g.2241.peg.982, g.2241.peg.302, g.2241.peg.521, g.2241.peg.1691, g.2241.peg.613, g.2241.peg.696